One subsystem of AGORA2 Escherichia coli KTE218, a genome-scale metabolic model of Escherichia coli KTE218, version 2.01: 39 reactions and 37 genes.

reaction | equation | compartment | EC | gene rule | PMID
R07384 | CMP + 2 H+ + Plasmenylethanolamine <=> 1-Alkenyl-2-acylglycerol + CDP-ethanolamine(1-) | cytosol | - | WP_000964134.1 or A17A_RS18645 | -
Ethanolamine ammonia-lyase | Ethanolamine => Acetaldehyde + Ammonium | cytosol | 4.3.1.7 | (A17A_RS07355 or WP_001620495.1) or (A17A_RS07360 or WP_000372364.1) or (WP_000423742.1 or A17A_RS13800) | -
Ethanolamine phosphorylase | Ethanolamine + phosphate => (2-Aminoethyl)phosphonate + Hydrogen peroxide | cytosol | 4.99.1.- | A17A_RS02605 | -
glucosamine-1-phosphate N-acetyltransferase | Acetyl-CoA + D-Glucosamine 1-phosphate => N-Acetyl-D-glucosamine 1-phosphate + CoA + H+ | cytosol | 2.3.1.157 | 1181764.3.4816_5_4.peg | -
glutamine synthetase (uaaAgld) | ATP + Ammonium + Undecaprenyl-diphospho-N-acetylmuramoyl-(N-acetylglucosamine)-L-alanyl-D-glutamyl-L-lysyl-D-alanyl-D-alanine => ADP + H+ + phosphate + Undecaprenyl-diphospho-N-acetylmuramoyl-(N-acetylglucosamine)-L-alanyl-D-glutaminyl-L-lysyl-D-alanyl-D-alanine | cytosol | 6.3.1.2 | A17A_RS22270 | -
3-hydroxybutyryl-CoA dehydrogenase | 3-hydroxyadipyl-CoA + NAD+ => 2 H+ + NADH + 3-Oxoadipyl-CoA | cytosol | 1.1.1.157 | - | -
Hexadecanoyl(palmitoyl)-glycerol-3-phosphate O-acyltransferase | Glycerol 3-phosphate + fa6coa,Iso-C16:0 CoA Isohexadecanoyl-CoA <=> 1-hexadecanoyl-sn-glycerol 3-phosphate + CoA | cytosol | - | (WP_001272796.1 or A17A_RS21390) or (A17A_RS04055 and A17A_RS14005) | -
phosphoglucosamine mutase | D-Glucosamine 1-phosphate <=> D-Glucosamine 6-phosphate | cytosol | 5.4.2.10 | 1181764.3.4209_3.peg | -
Stearoyl-glycerol-3-phosphate O-acyltransferase | Glycerol 3-phosphate + Stearoyl-CoA (n-C18:0CoA) => 1-octadecanoyl-sn-glycerol 3-phosphate + CoA | cytosol | - | (WP_001272796.1 or A17A_RS21390) or (A17A_RS04055 and A17A_RS14005) | -
Tetradecanoyl-CoA(myristoyl)-glycerol-3-phosphate O-acyltransferase | Glycerol 3-phosphate + Tetradecanoyl-CoA (n-C14:0CoA) <=> 1-tetradecanoyl-sn-glycerol 3-phosphate + CoA | cytosol | - | (A17A_RS21390 or WP_001272796.1) or (A17A_RS04055 and A17A_RS14005) | -
dTDP-4-amino-4,6-dideoxy-D-glucose transaminase | dTDP-4-dehydro-6-deoxy-alpha-D-glucose(2-) + L-glutamate => 2-Oxoglutarate + dTDP-4-amino-4,6-dideoxy-D-galactose | cytosol | 2.6.1.59 | A17A_RS00435 | -
dTDP-4-amino-4,6-dideoxy-D-glucose acetyltransferase | Acetyl-CoA + dTDP-4-amino-4,6-dideoxy-D-galactose => CoA + dTDP-4-acetamido-4,6-dideoxy-D-galactose + H+ | cytosol | 2.3.1.210 | A17A_RS00440 | -
DTDP-4-Dehydrorhamnose 3, 5-Epimerase | dTDP-4-dehydro-6-deoxy-alpha-D-glucose(2-) => dTDP-4-dehydro-6-deoxy-L-mannose(2-) | cytosol | 5.1.3.13 | - | -
myristoyl-lipoteichoic acid synthesis (n=24), linked, N-acetylglucosamine substituted | Myristoyllipoteichoic acid (n=24), linked, unsubstituted + 24 UDP-N-acetyl-alpha-D-glucosamine(2-) <=> 24 H+ + Myristoyllipoteichoic acid (n=24), linked, N-acetyl-D-glucosamine + 24 UDP | cytosol | 2.7.8.- | A17A_RS00470 | -
palmitoyl-lipoteichoic acid synthesis (n=24), linked, N-acetylglucosamine substituted | Palmitoyllipoteichoic acid (n=24), linked, unsubstituted + 24 UDP-N-acetyl-alpha-D-glucosamine(2-) <=> 24 H+ + Palmitoyllipoteichoic acid (n=24), linked, N-acetyl-D-glucosamine + 24 UDP | cytosol | 2.7.8.- | A17A_RS00470 | -
stearoyl-lipoteichoic acid synthesis (n=24), linked, N-acetylglucosamine substituted | Stearoyllipoteichoic acid (n=24), linked, unsubstituted + 24 UDP-N-acetyl-alpha-D-glucosamine(2-) <=> 24 H+ + Stearoyllipoteichoic acid (n=24), linked, N-acetyl-D-glucosamine + 24 UDP | cytosol | 2.7.8.- | A17A_RS00470 | -
anteisopentadecanoyl-lipoteichoic acid synthesis (n=24), linked, N-acetylglucosamine substituted | Anteisopentadecanoyllipoteichoic acid (n=24), linked, unsubstituted + 24 UDP-N-acetyl-alpha-D-glucosamine(2-) <=> Anteisopentadecanoyllipoteichoic acid (n=24), linked, N-acetyl-D-glucosamine + 24 H+ + 24 UDP | cytosol | 2.7.8.- | A17A_RS00470 | -
anteisoheptadecanoyl-lipoteichoic acid synthesis (n=24), linked, N-acetylglucosamine substituted | Anteisoheptadecanoyllipoteichoic acid (n=24), linked, unsubstituted + 24 UDP-N-acetyl-alpha-D-glucosamine(2-) <=> Anteisoheptadecanoyllipoteichoic acid (n=24), linked, N-acetyl-D-glucosamine + 24 H+ + 24 UDP | cytosol | 2.7.8.- | A17A_RS00470 | -
isotetradecanoyl-lipoteichoic acid synthesis (n=24), linked, N-acetylglucosamine substituted | Isotetradecanoyllipoteichoic acid (n=24), linked, unsubstituted + 24 UDP-N-acetyl-alpha-D-glucosamine(2-) <=> 24 H+ + Isotetradecanoyllipoteichoic acid (n=24), linked, N-acetyl-D-glucosamine + 24 UDP | cytosol | 2.7.8.- | A17A_RS00470 | -
isopentadecanoyl-lipoteichoic acid synthesis (n=24), linked, N-acetylglucosamine substituted | Isopentadecanoyllipoteichoic acid (n=24), linked, unsubstituted + 24 UDP-N-acetyl-alpha-D-glucosamine(2-) <=> 24 H+ + Isopentadecanoyllipoteichoic acid (n=24), linked, N-acetyl-D-glucosamine + 24 UDP | cytosol | 2.7.8.- | A17A_RS00470 | -
isohexadecanoyl-lipoteichoic acid synthesis (n=24), linked, N-acetylglucosamine substituted | Isohexadecanoyllipoteichoic acid (n=24), linked, unsubstituted + 24 UDP-N-acetyl-alpha-D-glucosamine(2-) <=> 24 H+ + Isohexadecanoyllipoteichoic acid (n=24), linked, N-acetyl-D-glucosamine + 24 UDP | cytosol | 2.7.8.- | A17A_RS00470 | -
isoheptadecanoyl-lipoteichoic acid synthesis (n=24), linked, N-acetylglucosamine substituted | Isoheptadecanoyllipoteichoic acid (n=24), linked, unsubstituted + 24 UDP-N-acetyl-alpha-D-glucosamine(2-) <=> 24 H+ + Isoheptadecanoyllipoteichoic acid (n=24), linked, N-acetyl-D-glucosamine + 24 UDP | cytosol | 2.7.8.- | A17A_RS00470 | -
UDP-N-acetylenolpyruvoylglucosamine reductase | H+ + NADPH + UDP-N-acetyl-3-O-(1-carboxyvinyl)-D-glucosamine => NADP+ + UDP-N-acetylmuramate | cytosol | 1.1.1.158 | WP_001016654.1 or A17A_RS21745 | -
UDP-N-acetylmuramoyl-L-alanine synthetase | L-alanine + ATP + UDP-N-acetylmuramate => ADP + H+ + phosphate + UDP-N-acetylmuramoyl-L-alanine | cytosol | 6.3.2.8 | A17A_RS18625 or (WP_000030923.1 or WP_000919226.1) | -
UDP-N-acetylmuramoyl-L-alanyl-D-glutamate synthetase | ATP + D-Glutamate + UDP-N-acetylmuramoyl-L-alanine => ADP + H+ + phosphate + UDP-N-acetylmuramoyl-L-alanyl-D-glutamate | cytosol | 6.3.2.9 | A17A_RS18640 | -
UDP-N-acetylmuramoyl-L-alanyl-D-glutamate:L-lysine ligase | ATP + L-lysine + UDP-N-acetylmuramoyl-L-alanyl-D-glutamate <=> ADP + H+ + phosphate + UDP-N-acetylmuramoyl-L-alanyl-alpha-D-glutamyl-L-lysine | cytosol | - | WP_000192752.1 or A17A_RS05330 | -
UDP-N-acetylmuramoyl-L-alanyl-D-glutamyl-meso-2,6-diaminopimelate synthetase | meso-2,6-Diaminoheptanedioate + ATP + UDP-N-acetylmuramoyl-L-alanyl-D-glutamate => ADP + H+ + phosphate + UDP-N-acetylmuramoyl-L-alanyl-D-gamma-glutamyl-meso-2,6-diaminopimelate | cytosol | 6.3.2.13 | A17A_RS18655 | -
UDP-N-acetylmuramoyl-L-alanyl-D-glutamyl-meso-2,6-diaminopimeloyl-D-alanyl-D-alanine synthetase | D-Alanyl-D-alanine + ATP + UDP-N-acetylmuramoyl-L-alanyl-D-gamma-glutamyl-meso-2,6-diaminopimelate => ADP + H+ + phosphate + UDP-N-acetylmuramoyl-L-alanyl-D-glutamyl-meso-2,6-diaminopimeloyl-D-alanyl-D-alanine | cytosol | 6.3.2.15 | - | -
phospho-N-acetylmuramoyl-pentapeptide-transferase (meso-2,6-diaminopimelate) | Undecaprenyl phosphate + UDP-N-acetylmuramoyl-L-alanyl-D-glutamyl-meso-2,6-diaminopimeloyl-D-alanyl-D-alanine => Undecaprenyl-diphospho-N-acetylmuramoyl-L-alanyl-D-glutamyl-meso-2,6-diaminopimeloyl-D-alanyl-D-alanine + UMP | cytosol | 2.7.8.13 | A17A_RS18645 or WP_000964134.1 | -
UDP-N-acetylglucosamine-N-acetylmuramyl-(pentapeptide)pyrophosphoryl-undecaprenol N-acetylglucosamine transferase | UDP-N-acetyl-alpha-D-glucosamine(2-) + Undecaprenyl-diphospho-N-acetylmuramoyl-L-alanyl-D-glutamyl-meso-2,6-diaminopimeloyl-D-alanyl-D-alanine => H+ + Undecaprenyl-diphospho-N-acetylmuramoyl-(N-acetylglucosamine)-L-ala-D-glu-meso-2,6-diaminopimeloyl-D-ala-D-ala + UDP | cytosol | 2.4.1.227 | A17A_RS18630 or WP_000016564.1 | -
glutamine synthetase (uaagmda) | ATP + Ammonium + Undecaprenyl-diphospho-N-acetylmuramoyl-(N-acetylglucosamine)-L-ala-D-glu-meso-2,6-diaminopimeloyl-D-ala-D-ala => ADP + H+ + phosphate + Undecaprenyl-diphospho-N-acetylmuramoyl-(N-acetylglucosamine)-L-alanyl-D-glutaminyl-meso-2,6-diaminopimeloyl-D-alanyl-D-alanine | cytosol | 6.3.1.2 | A17A_RS22270 | -
Peptidoglycan subunit synthesis | Peptidoglycan polymer (n-1 subunits) + H+ + Undecaprenyl-diphospho-N-acetylmuramoyl-(N-acetylglucosamine)-L-ala-D-glu-meso-2,6-diaminopimeloyl-D-ala-D-ala => Peptidoglycan polymer (n subunits) + CO2 + Undecaprenyl diphosphate | cytosol | - | A17A_RS02495 or A17A_RS18310 | -
undecaprenyl-diphosphatase | H2O + Undecaprenyl diphosphate => H+ + phosphate + Undecaprenyl phosphate | cytosol | 3.6.1.27 | WP_000892317.1 or A17A_RS04065 or WP_001305111.1 | -
UDP-N-acetylglucosamine:undecaprenylphosphate N-acetylglucosamine -1-phosphate transferase | UDP-N-acetyl-alpha-D-glucosamine(2-) + Undecaprenyl phosphate => UMP + Undecaprenyl diphospho N-acetyl-glucosamine | cytosol | 2.7.8.33 | A17A_RS00470 | -
phospho-N-acetylmuramoyl-pentapeptide-transferase (gamma-glutamate) | UDP-N-acetylmuramoyl-L-alanyl-gamma-D-glutamyl-L-lysyl-D-alanyl-D-alanine + Undecaprenyl phosphate => Undecaprenyl-diphospho-N-acetylmuramoyl-L-alanyl-gamma-D-glutamyl-L-lysyl-D-alanyl-D-alanine + UMP | cytosol | 2.7.8.13 | WP_000964134.1 or A17A_RS18645 | -
UDP-N-acetylglucosamine-N-acetylmuramyl-(pentapeptide)pyrophosphoryl-undecaprenol N-acetylglucosamine transferase | Undecaprenyl-diphospho-N-acetylmuramoyl-L-alanyl-gamma-D-glutamyl-L-lysyl-D-alanyl-D-alanine + UDP-N-acetyl-alpha-D-glucosamine(2-) => H+ + Undecaprenyl-diphospho-N-acetylmuramoyl-(N-acetylglucosamine)-L-alanyl-gamma-D-glutamyl-L-lysyl-D-alanyl-D-alanine + UDP | cytosol | 2.4.1.227 | WP_000016564.1 or A17A_RS18630 | -
glutamine synthetase (uaaGgla) | ATP + Ammonium + Undecaprenyl-diphospho-N-acetylmuramoyl-(N-acetylglucosamine)-L-alanyl-gamma-D-glutamyl-L-lysyl-D-alanyl-D-alanine => ADP + H+ + phosphate + Undecaprenyl-diphospho-N-acetylmuramoyl-(N-acetylglucosamine)-L-alanyl-D-isoglutaminyl-L-lysyl-D-alanyl-D-alanine | cytosol | 6.3.1.2 | A17A_RS22270 | -
Undecaprenyl diphosphate synthase | Farnesyl diphosphate + 8 Isopentenyl diphosphate => 8 Diphosphate + Undecaprenyl diphosphate | cytosol | 2.5.1.31 | A17A_RS18195 | -
URFGTT | 2-Octaprenyl-6-methoxy-1,4-benzoquinone + S-Adenosyl-L-methionine => 2-Octaprenyl-3-methyl-6-methoxy-1,4-benzoquinone + S-Adenosyl-L-homocysteine + H+ | cytosol | 2.1.1.- | 1181764.3.4932_13.peg | -

Subsystem: Cell wall biosynthesis